One subsystem of cl2_transposed_filled_constrained (YahyaFarooqi/AntiGEM), a genome-scale metabolic model of Bacillus subtilis subsp. subtilis str. 168: 8 reactions and 10 genes.
The model file names no subsystems; reactions are grouped by the subsystem or pathway that their identifiers have in BiGG, VMH, KEGG or MetaCyc, so a group may be only a fragment of its pathway.

reaction | equation | compartment | EC | gene rule | PMID
Alkaline phosphatase  Dihydroneopterin | 2-Amino-4-hydroxy-6-(erythro-1,2,3-trihydroxypropyl)dihydropteridine triphosphate + 3 H2O → Dihydroneopterin + 2 H+ + 3 Phosphate | cytosol | 3.1.3.1 | phoA or phoB | -
Glycolaldehyde dehydrogenase | Glycolaldehyde + H2O + NAD+ → Glycolate + 2 H+ + NADH | cytosol | 1.2.1.21 | aldY or aldX or dhaS | -
2-amino-4-hydroxy-6-hydroxymethyldihydropteridine diphosphokinase | 2 Amino 4 hydroxy 6 hydroxymethyl 7 8 dihydropteridine + ATP → 2 Amino 4 hydroxy 6 hydroxymethyl 7 8 dihydropteridine diphosphate + AMP + H+ | cytosol | - | folK | -
Dihydropteroate synthase | 2 Amino 4 hydroxy 6 hydroxymethyl 7 8 dihydropteridine diphosphate + 4-Aminobenzoate → Dihydropteroate + Diphosphate | cytosol | 2.5.1.15 | folP | -
Methylenetetrahydrofolate dehydrogenase (NADP) | 5,10-Methylenetetrahydrofolate + NADP+ ⇌ 5,10-Methenyltetrahydrofolate + NADPH | cytosol | 1.5.1.5 | folD | -
Methenyltetrahydrofolate cyclohydrolase | H2O + 5,10-Methenyltetrahydrofolate ⇌ 10-Formyltetrahydrofolate + H+ | cytosol | 3.5.4.9, 1.5.1.15 | folD | -
Formyltetrahydrofolate deformylase | 10-Formyltetrahydrofolate + H2O → Formate + H+ + 5,6,7,8-Tetrahydrofolate | cytosol | 3.5.1.10 | purU | -
5 10 methylenetetrahydrofolatereductase  NADPH | 2 H+ + 5,10-Methylenetetrahydrofolate + NADPH → 5-Methyltetrahydrofolate + NADP+ | cytosol | 1.5.1.20 | samT | -

Genes: folP, phoA, phoB, aldY, aldX, dhaS, purU, folK, folD, samT

Subsystem: Folate Metabolism